Phenylpropanoid biosynthesis in Streptococcus suis SC070731
Subsystem of Path2Models BMID000000142208, a genome-scale metabolic model of Streptococcus suis SC070731. It holds 1 reaction and 2 genes.
The model assigns no subsystems; reactions are grouped by the KEGG pathway of their KEGG reaction, so a group may be only a fragment of its pathway. Arrows are two-way because the pipeline did not curate directions.

reaction | equation | compartment | EC | gene rule | PMID
MNXR942_i: beta-D-Glucosyl-2-coumarinate glucohydrolase | H2O + cis-beta-D-glucosyl-2-hydroxycinnamate <-> cis-2-coumarate + D-glucopyranose | intracellular | 3.2.1.21 | NJAUSS_1968 or NJAUSS_1970 | -

Genes: NJAUSS_1968, NJAUSS_1970